Purine and Pyrimidine Biosynthesis in an organism or community that the file does not name
Subsystem of iE2348C_1286 (pascalaldo/bigg_models_data), a genome-scale metabolic model of an organism or community that the file does not name. It holds 25 reactions and 22 genes.
The model file names no subsystems; reactions are grouped by the subsystem or pathway that their identifiers have in BiGG, VMH, KEGG or MetaCyc, so a group may be only a fragment of its pathway.

1. phosphoribosylaminoimidazole carboxylase (mutase rxn), EC 5.4.99.18
   5-amino-1-(5-phospho-D-ribosyl)imidazole-4-carboxylate <=> 5-phosphoribosyl-5-carboxyaminoimidazole  (cytosol)
   Genes: E2348C_0456

2. aspartate carbamoyltransferase, EC 2.1.3.2
   L-Aspartate + Carbamoyl phosphate => N-Carbamoyl-L-aspartate + H+ + Phosphate  (cytosol)
   Genes: (E2348C_4570 and E2348C_4571) or E2348C_4571

3. dihydroorotase, EC 3.5.2.3
   (S)-Dihydroorotate + H2O <=> N-Carbamoyl-L-aspartate + H+  (cytosol)
   Genes: E2348C_1152

4. CTP synthase (glutamine), EC 6.3.4.2
   ATP + L-Glutamine + H2O + UTP => ADP + CTP + L-Glutamate + 2 H+ + Phosphate  (cytosol)
   Genes: E2348C_3047

5. dihydoorotic acid dehydrogenase (quinone8)
   (S)-Dihydroorotate + Ubiquinone-8 => Orotate + Ubiquinol-8  (cytosol)
   Genes: E2348C_0931

6. orotate phosphoribosyltransferase, EC 2.4.2.10
   Orotidine 5'-phosphate + Diphosphate <=> Orotate + 5-Phospho-alpha-D-ribose 1-diphosphate  (cytosol)
   Genes: E2348C_3891

7. glutamine phosphoribosyldiphosphate amidotransferase, EC 2.4.2.14
   L-Glutamine + H2O + 5-Phospho-alpha-D-ribose 1-diphosphate => L-Glutamate + Diphosphate + 5-Phospho-beta-D-ribosylamine  (cytosol)
   Genes: E2348C_2452

8. phosphoribosylglycinamide synthase, EC 6.3.4.13
   ATP + Glycine + 5-Phospho-beta-D-ribosylamine <=> ADP + N1-(5-Phospho-D-ribosyl)glycinamide + H+ + Phosphate  (cytosol)
   Genes: E2348C_4312

9. phosphoribosylglycinamide formyltransferase, EC 2.1.2.2
   10-Formyltetrahydrofolate + N1-(5-Phospho-D-ribosyl)glycinamide <=> N2-Formyl-N1-(5-phospho-D-ribosyl)glycinamide + H+ + 5,6,7,8-Tetrahydrofolate  (cytosol)
   Genes: E2348C_2725

10. phosphoribosylformylglycinamidine synthase, EC 6.3.5.3
   ATP + N2-Formyl-N1-(5-phospho-D-ribosyl)glycinamide + L-Glutamine + H2O => ADP + 2-(Formamido)-N1-(5-phospho-D-ribosyl)acetamidine + L-Glutamate + H+ + Phosphate  (cytosol)
   Genes: E2348C_2834

11. phosphoribosylaminoimidazole synthase, EC 6.3.3.1
   ATP + 2-(Formamido)-N1-(5-phospho-D-ribosyl)acetamidine => ADP + 5-amino-1-(5-phospho-D-ribosyl)imidazole + 2 H+ + Phosphate  (cytosol)
   Genes: E2348C_2724

12. phosphoribosylaminoimidazole carboxylase, EC 6.3.4.18
   5-amino-1-(5-phospho-D-ribosyl)imidazole + ATP + Bicarbonate => 5-phosphoribosyl-5-carboxyaminoimidazole + ADP + H+ + Phosphate  (cytosol)
   Genes: E2348C_0455

13. phosphoribosylaminoimidazolecarboxamide formyltransferase, EC 2.1.2.3
   10-Formyltetrahydrofolate + 5-Amino-1-(5-Phospho-D-ribosyl)imidazole-4-carboxamide <=> 5-Formamido-1-(5-phospho-D-ribosyl)imidazole-4-carboxamide + 5,6,7,8-Tetrahydrofolate  (cytosol)
   Genes: E2348C_4313

14. IMP cyclohydrolase, EC 2.1.2.3, 3.5.4.10
   H2O + IMP <=> 5-Formamido-1-(5-phospho-D-ribosyl)imidazole-4-carboxamide  (cytosol)
   Genes: E2348C_4313

15. GAR transformylase-T, EC 2.1.2, 2.1.2.-
   ATP + Formate + N1-(5-Phospho-D-ribosyl)glycinamide => ADP + N2-Formyl-N1-(5-phospho-D-ribosyl)glycinamide + H+ + Phosphate  (cytosol)
   Genes: E2348C_1974

16. dihydroorotic acid (menaquinone-8)
   (S)-Dihydroorotate + Menaquinone 8 => Menaquinol 8 + Orotate  (cytosol)
   Genes: E2348C_0931

17. orotidine-5'-phosphate decarboxylase, EC 4.1.1.23
   H+ + Orotidine 5'-phosphate => CO2 + UMP  (cytosol)
   Genes: E2348C_1473

18. phosphoribosylaminoimidazolesuccinocarboxamide synthase, EC 6.3.2.6
   5-amino-1-(5-phospho-D-ribosyl)imidazole-4-carboxylate + L-Aspartate + ATP => (S)-2-[5-Amino-1-(5-phospho-D-ribosyl)imidazole-4-carboxamido]succinate + ADP + H+ + Phosphate  (cytosol)
   Genes: E2348C_2713

19. adenylosuccinate lyase, EC 4.3.2.2
   (S)-2-[5-Amino-1-(5-phospho-D-ribosyl)imidazole-4-carboxamido]succinate <=> 5-Amino-1-(5-Phospho-D-ribosyl)imidazole-4-carboxamide + Fumarate  (cytosol)
   Genes: E2348C_1272

20. adenylsuccinate lyase, EC 4.3.2.2
   N6-(1,2-Dicarboxyethyl)-AMP <=> AMP + Fumarate  (cytosol)
   Genes: E2348C_1272

21. Fumarate dependent DHORD, EC 1.3.98.1
   (S)-Dihydroorotate + Fumarate => Orotate + Succinate  (cytosol)

22. adenylosuccinate synthase, EC 6.3.4.4
   L-Aspartate + GTP + IMP => N6-(1,2-Dicarboxyethyl)-AMP + GDP + 2 H+ + Phosphate  (cytosol)
   Genes: E2348C_4500

23. GMP reductase, EC 1.7.1.7
   GMP + 2 H+ + Nicotinamide adenine dinucleotide phosphate - reduced => IMP + Nicotinamide adenine dinucleotide phosphate + Ammonium  (cytosol)
   Genes: E2348C_0108

24. IMP dehydrogenase, EC 1.1.1.205
   H2O + IMP + Nicotinamide adenine dinucleotide => H+ + Nicotinamide adenine dinucleotide - reduced + Xanthosine 5'-phosphate  (cytosol)
   Genes: E2348C_2783

25. GMP synthase, EC 6.3.5.2
   ATP + L-Glutamine + H2O + Xanthosine 5'-phosphate => AMP + L-Glutamate + GMP + 2 H+ + Diphosphate  (cytosol)
   Genes: E2348C_2782

Genes: E2348C_1272, E2348C_4500, E2348C_4313, E2348C_0455, E2348C_0456, E2348C_4570, E2348C_4571, E2348C_3047, E2348C_0931, E2348C_1152, E2348C_2725, E2348C_1974, E2348C_2452, E2348C_0108, E2348C_2782, E2348C_2783, E2348C_1473, E2348C_3891, E2348C_4312, E2348C_2724, E2348C_2713, E2348C_2834